Nicotinate and nicotinamide metabolism in Firmicutes bacterium CAG:475 (metagenomic species pangenome msp_0567)
Subsystem of Gut microbiome atlas model msp_0567, a genome-scale metabolic model of Firmicutes bacterium CAG:475 (metagenomic species pangenome msp_0567). It holds 14 reactions.
The model file names no subsystems; reactions are grouped by the subsystem or pathway that their identifiers have in BiGG, VMH, KEGG or MetaCyc, so a group may be only a fragment of its pathway.

1. NAD+ phosphohydrolase, EC 3.6.1.22, 3.6.1.9
   H2O + NAD => AMP + Nicotinamide ribonucleotide  (cytosol)

2. ATP:nicotinamide-nucleotide adenylyltransferase, EC 2.7.7.1, 2.7.7.18
   ATP + Nicotinamide ribonucleotide <=> NAD + PPi  (cytosol)

3. Nicotinamide-D-ribonucleotide amidohydrolase, EC 3.5.1.42
   H2O + Nicotinamide ribonucleotide => NH3 + Nicotinate ribonucleotide  (cytosol)

4. Nicotinate D-ribonucleotide:pyrophosphate phosphoribosyltransferase, EC 2.4.2.11
   PPi + Nicotinate ribonucleotide <=> H+ + PRPP + Niacin  (cytosol)

5. Nicotinate D-ribonucleoside:orthophosphate ribosyltransferase, EC 2.4.2.1
   Phosphate + Nicotinate D-ribonucleoside <=> Niacin + Ribose 1-phosphate  (cytosol)

6. N-Ribosylnicotinamide:orthophosphate ribosyltransferase, EC 2.4.2.1
   Phosphate + N-Ribosylnicotinamide <=> Nicotinamide + Ribose 1-phosphate  (cytosol)

7. Nicotinamide amidohydrolase, EC 3.5.1.19
   H2O + Nicotinamide => NH3 + Niacin  (cytosol)

8. ATP:nicotinamide-nucleotide adenylyltransferase, EC 2.7.7.1, 2.7.7.18
   ATP + Nicotinate ribonucleotide <=> PPi + Deamido-NAD  (cytosol)

9. Deamino-NAD+:ammonia ligase (AMP-forming), EC 6.3.1.5
   ATP + NH3 + Deamido-NAD => NAD + PPi + AMP  (cytosol)

10. Deamido-NAD+:L-glutamine amido-ligase (AMP-forming), EC 6.3.5.1
   H2O + ATP + L-Glutamine + Deamido-NAD => NAD + PPi + AMP + L-Glutamate  (cytosol)

11. Deamino-NAD+ nucleotidohydrolase, EC 3.6.1.9, 3.6.1.22
   H2O + Deamido-NAD => AMP + Nicotinate ribonucleotide  (cytosol)

12. Nicotinate D-ribonucleotide phosphohydrolase, EC 3.1.3.5
   H2O + Nicotinate ribonucleotide => Phosphate + H+ + Nicotinate D-ribonucleoside  (cytosol)

13. Nicotinamide ribonucleotide phosphohydrolase, EC 3.1.3.5
   H2O + Nicotinamide ribonucleotide => Phosphate + H+ + N-Ribosylnicotinamide  (cytosol)

14. ATP:NAD+ 2'-phosphotransferase, EC 2.7.1.23
   ATP + NAD => NADP + ADP  (cytosol)